Pathway: Carbon fixation pathways in prokaryotes - Burkholderia humptydooensis MSMB43
KEGG pathway bud00720
Organism: Burkholderia humptydooensis MSMB43 (Prokaryotes > Bacteria > Betaproteobacteria > Burkholderia)
The steps and any description are KEGG's general ones. This genome's genes are matched to them by orthology.
Class: Metabolism > Energy metabolism

Phosphate acetyltransferase-acetate kinase pathway, acetyl-CoA => acetate (module M00579, complete in this genome):
Step 1: Acetyl-CoA <=> Acetyl phosphate. Acetyl-CoA + Orthophosphate <=> CoA + Acetyl phosphate (R00230, EC 2.3.1.8). Catalysed by phosphate acetyltransferase: AQ610_30215.
Step 2: Acetyl phosphate <=> Acetate. ATP + Acetate <=> ADP + Acetyl phosphate (R00315, EC 2.7.2.1). Catalysed by acetate kinase: AQ610_30220.

Reductive citrate cycle (Arnon-Buchanan cycle) (module M00173, partly present):
Step 1: Acetyl-CoA => Pyruvate. Reaction R01196 or R10866. No gene is listed for this step.
Step 2: Pyruvate => Phosphoenolpyruvate. ATP + Pyruvate + H2O <=> AMP + Phosphoenolpyruvate + Orthophosphate (R00199, EC 2.7.9.2). Catalysed by pyruvate, water dikinase: AQ610_07505.
Step 3: Phosphoenolpyruvate => Oxaloacetate. Orthophosphate + Oxaloacetate <=> H2O + Phosphoenolpyruvate + CO2 (R00345, EC 4.1.1.31). Catalysed by phosphoenolpyruvate carboxylase: AQ610_14090.
Step 4: Oxaloacetate => (S)-Malate. (S)-Malate + NAD+ <=> Oxaloacetate + NADH + H+ (R00342, EC 1.1.1.37). Catalysed by malate dehydrogenase: AQ610_22035.
Step 5: (S)-Malate <=> Fumarate. (S)-Malate <=> Fumarate + H2O (R01082, EC 4.2.1.2). Catalysed by fumarate hydratase, class I: AQ610_21490; fumarate hydratase, class II: AQ610_05885.
Step 6: Fumarate <=> Succinate. Quinone + Succinate <=> Hydroquinone + Fumarate (R02164, EC 1.3.5.1). Catalysed by succinate dehydrogenase flavoprotein subunit: AQ610_22055; succinate dehydrogenase iron-sulfur subunit: sdhB (AQ610_22060); succinate dehydrogenase cytochrome b subunit: AQ610_22045; succinate dehydrogenase membrane anchor subunit: AQ610_22050.
Step 7: Succinate => Succinyl-CoA. ATP + Succinate + CoA <=> ADP + Orthophosphate + Succinyl-CoA (R00405, EC 6.2.1.5). Catalysed by succinyl-CoA synthetase alpha subunit: AQ610_15210; succinyl-CoA synthetase beta subunit: sucC (AQ610_15215).
Step 8: Succinyl-CoA => 2-Oxoglutarate. Reaction R01197. No gene is listed for this step.
Step 9: 2-Oxoglutarate => Isocitrate. Isocitrate + NADP+ <=> 2-Oxoglutarate + CO2 + NADPH + H+ (R00267, EC 1.1.1.42). Catalysed by isocitrate dehydrogenase: AQ610_14610.
Step 10: Isocitrate => cis-Aconitate. Isocitrate <=> cis-Aconitate + H2O (R01900, EC 4.2.1.3). Catalysed by aconitate hydratase A / 2-methylisocitrate dehydratase: AQ610_12585, acnA (AQ610_22015).
Step 11: cis-Aconitate => Citrate. Citrate <=> cis-Aconitate + H2O (R01325, EC 4.2.1.3). Catalysed by aconitate hydratase A / 2-methylisocitrate dehydratase: AQ610_12585, acnA.
Step 12: Citrate => (3S)-Citryl-CoA. Reaction R01322. No gene is listed for this step.
Step 13: (3S)-Citryl-CoA => Oxaloacetate + Acetyl-CoA. (3S)-Citryl-CoA <=> Acetyl-CoA + Oxaloacetate (R00354, EC 4.1.3.34). Catalysed by citryl-CoA lyase: AQ610_12675.

Further reactions:
  Acetyl-CoA => Malonyl-CoA. ATP + Acetyl-CoA + HCO3- <=> ADP + Orthophosphate + Malonyl-CoA (R00742, EC 6.4.1.2). Catalysed by acetyl-CoA carboxylase, biotin carboxylase subunit: AQ610_02990; acetyl-CoA carboxylase carboxyl transferase subunit alpha: AQ610_07085, AQ610_26990; acetyl-CoA carboxylase carboxyl transferase subunit beta: AQ610_22160; acetyl-CoA carboxylase biotin carboxyl carrier protein: AQ610_02995.
  3-Methylfumaryl-CoA => (3S)-Citramalyl-CoA. 3-Methylfumaryl-CoA + H2O <=> (3S)-Citramalyl-CoA (R09282, EC 4.2.1.153). Catalysed by 3-methylfumaryl-CoA hydratase: AQ610_11350.
  Acetoacetyl-CoA => Acetyl-CoA. 2 Acetyl-CoA <=> CoA + Acetoacetyl-CoA (R00238, EC 2.3.1.16, 2.3.1.9). Catalysed by acetyl-CoA C-acetyltransferase: AQ610_00100, AQ610_08590, AQ610_08620, AQ610_16825; acetyl-CoA acyltransferase: AQ610_08000.
  10-Formyltetrahydrofolate => 5,10-Methenyltetrahydrofolate. 5,10-Methenyltetrahydrofolate + H2O <=> 10-Formyltetrahydrofolate + H+ (R01655, EC 3.5.4.9). Catalysed by methylenetetrahydrofolate dehydrogenase (NADP+) / methenyltetrahydrofolate cyclohydrolase: AQ610_06770.
  5,10-Methenyltetrahydrofolate => 5,10-Methylenetetrahydrofolate. 5,10-Methylenetetrahydrofolate + NADP+ <=> 5,10-Methenyltetrahydrofolate + NADPH (R01220, EC 1.5.1.5). Catalysed by methylenetetrahydrofolate dehydrogenase (NADP+) / methenyltetrahydrofolate cyclohydrolase: AQ610_06770.
  5,10-Methylenetetrahydrofolate => 5-Methyltetrahydrofolate. 5-Methyltetrahydrofolate + NAD+ <=> 5,10-Methylenetetrahydrofolate + NADH + H+ (R07168, EC 1.5.1.54). Catalysed by methylenetetrahydrofolate reductase (NADH): AQ610_01155.
  Acetate => Acetyl-CoA. ATP + Acetate + CoA <=> AMP + Diphosphate + Acetyl-CoA (R00235, EC 6.2.1.1). Catalysed by acetyl-CoA synthetase: AQ610_11680, AQ610_21505, AQ610_27650.

Modules complete in this genome:
  Phosphate acetyltransferase-acetate kinase pathway, acetyl-CoA => acetate (M00579)
